AGORA 1.03 Edwardsiella tarda FL6-60: Citric acid cycle
Organism: Edwardsiella tarda FL6-60
21 reactions and 23 genes.

1. Aconitase, EC 4.2.1.3
   Citrate <-> Isocitrate  (cytosol)
   Genes: 6666666.59001.peg.621

2. aconitase (half-reaction B, Isocitrate hydro-lyase), EC 4.2.1.3
   cis-Aconitate + H2O <-> Isocitrate  (cytosol)
   Genes: 6666666.59001.peg.621

3. Isocitrate Dehydrogenase (NADP)
   Isocitrate + NADP+ -> 2-Oxoglutarate + CO2 + NADPH  (cytosol)
   Genes: 6666666.59001.peg.1925

4. 2-oxoglutarate dehydrogenase
   2-Oxoglutarate + H+ + Thiamine diphosphate -> 3-Carboxy-1-hydroxypropyl-ThPP + CO2  (cytosol)
   Genes: 6666666.59001.peg.2425

5. 3-Carboxy-1-hydroxypropyl-ThPP:lipoamide
   3-Carboxy-1-hydroxypropyl-ThPP + lipoamide <-> S-Succinyldihydrolipoamide + Thiamine diphosphate  (cytosol)
   Genes: 6666666.59001.peg.2425

6. aconitase (half-reaction A, Citrate hydro-lyase), EC 4.2.1.3
   Citrate <-> cis-Aconitate + H2O  (cytosol)
   Genes: 6666666.59001.peg.621

7. Citrate Lyase, EC 4.1.3.6
   Citrate -> acetate + Oxaloacetate  (cytosol)
   Genes: 6666666.59001.peg.195 or 6666666.59001.peg.196 or 6666666.59001.peg.194

8. Malate Dehydrogenase, EC 1.1.1.299, 1.1.1.37
   (S)-malate(2-) + NAD+ <-> H+ + NADH + Oxaloacetate  (cytosol)
   Genes: 6666666.59001.peg.351

9. Oxaloacetate synthase, reversible
   Citrate + CoA + H+ <-> Acetyl-CoA + H2O + Oxaloacetate  (cytosol)
   Genes: 6666666.59001.peg.2430

10. phosphoenolpyruvate carboxykinase, EC 4.1.1.49
   ATP + Oxaloacetate -> ADP + CO2 + Phosphoenolpyruvate  (cytosol)
   Genes: 6666666.59001.peg.3111

11. succinate dehyrdogenase
   FADH2 + Ubiquinone-8 <-> FAD + Ubiquinol-8  (cytosol)
   Genes: ((6666666.59001.peg.302 or 6666666.59001.peg.2426) and (6666666.59001.peg.2427 or 6666666.59001.peg.303)) or 6666666.59001.peg.2429 or 6666666.59001.peg.2428

12. fumarate reductase
   Fumarate + Menaquinol 8 -> Menaquinone 8 + Succinate  (cytosol)
   Genes: ((6666666.59001.peg.302 or 6666666.59001.peg.2426) and (6666666.59001.peg.2427 or 6666666.59001.peg.303)) or (6666666.59001.peg.301 and 6666666.59001.peg.2428 and 6666666.59001.peg.2429 and 6666666.59001.peg.300) or (6666666.59001.peg.2427 or 6666666.59001.peg.303)

13. succinate dehydrogenase (irreversible) (menaquinone8)
   Menaquinone 8 + Succinate -> Fumarate + Menaquinol 8  (cytosol)
   Genes: (6666666.59001.peg.2426 and 6666666.59001.peg.2427 and 6666666.59001.peg.2428 and 6666666.59001.peg.2429) or (6666666.59001.peg.300 and 6666666.59001.peg.301 and 6666666.59001.peg.302 and 6666666.59001.peg.303)

14. fumarate reductase, EC 1.3.99.1
   2-Demethylmenaquinol 8 + Fumarate -> 2-Demethylmenaquinone 8 + Succinate  (cytosol)
   Genes: ((6666666.59001.peg.302 or 6666666.59001.peg.2426) and (6666666.59001.peg.2427 or 6666666.59001.peg.303)) or (6666666.59001.peg.2427 or 6666666.59001.peg.303) or (6666666.59001.peg.301 and 6666666.59001.peg.2428 and 6666666.59001.peg.2429 and 6666666.59001.peg.300)

15. succinate dehydrogenase, EC 1.3.5.1
   FAD + Succinate <-> FADH2 + Fumarate  (cytosol)
   Genes: 6666666.59001.peg.2429 or ((6666666.59001.peg.302 or 6666666.59001.peg.2426) and (6666666.59001.peg.2427 or 6666666.59001.peg.303)) or 6666666.59001.peg.301 or 6666666.59001.peg.2428 or 6666666.59001.peg.300

16. fumarate reductase
   Fumarate + Ubiquinol-8 -> Ubiquinone-8 + Succinate  (cytosol)

17. succinate dehydrogenase (irreversible)
   Ubiquinone-8 + Succinate -> Fumarate + Ubiquinol-8  (cytosol)
   Genes: (6666666.59001.peg.2426 and 6666666.59001.peg.2427 and 6666666.59001.peg.2428 and 6666666.59001.peg.2429) or (6666666.59001.peg.300 and 6666666.59001.peg.301 and 6666666.59001.peg.302 and 6666666.59001.peg.303)

18. Fumarase, EC 4.2.1.2
   Fumarate + H2O <-> (S)-malate(2-)  (cytosol)
   Genes: 6666666.59001.peg.1600 or 6666666.59001.peg.1989

19. malic enzyme (NAD), EC 1.1.1.38, 1.1.1.39
   (S)-malate(2-) + NAD+ -> CO2 + NADH + pyruvate  (cytosol)
   Genes: 6666666.59001.peg.1115

20. succinyl-CoA synthetase (ADP-forming), EC 6.2.1.5
   ATP + CoA + Succinate <-> ADP + phosphate + Succinyl-CoA  (cytosol)
   Genes: 6666666.59001.peg.2422 and 6666666.59001.peg.2423

21. succinyl-CoA:enzyme N6-(dihydrolipoyl)lysine S-succinyltransferase, irreversible
   dihydrolipoamide + Succinyl-CoA -> S-Succinyldihydrolipoamide + CoA  (cytosol)
   Genes: 6666666.59001.peg.2424